th1_transposed_filled_constrained (YahyaFarooqi/AntiGEM): Arginine and proline metabolism
Organism: Bacillus subtilis subsp. subtilis str. 168
11 reactions and 16 genes.
The model file names no subsystems; reactions are grouped by the subsystem or pathway that their identifiers have in BiGG, VMH, KEGG or MetaCyc, so a group may be only a fragment of its pathway.

- N-Acetyl-L-glutamate + ATP → N-Acetyl-L-glutamyl 5-phosphate + ADP in the cytosol. Acetylglutamate kinase (EC 2.7.2.8), encoded by argB [BSU11210].
- N-Acetyl-L-glutamate 5-semialdehyde + NADP+ + Phosphate ⇌ N-Acetyl-L-glutamyl 5-phosphate + H+ + NADPH in the cytosol. N-acetyl-g-glutamyl-phosphate reductase (EC 1.2.1.38), encoded by argC [BSU11190].
- N2-Acetyl-L-ornithine + 2-Oxoglutarate ⇌ N-Acetyl-L-glutamate 5-semialdehyde + L-Glutamate in the cytosol. Acetylornithine transaminase (EC 2.6.1.11), encoded by argD [BSU11220].
- ATP + L-Glutamate → ADP + L-Glutamate 5-phosphate in the cytosol. Glutamate 5-kinase (EC 2.7.2.11), encoded by proB [BSU13120] or proJ [BSU18470].
- L-Glutamate 5-phosphate + H+ + NADPH → L-Glutamate 5-semialdehyde + NADP+ + Phosphate in the cytosol. Glutamate-5-semialdehyde dehydrogenase (EC 1.2.1.41), encoded by proA [BSU13130].
- L-Glutamate 5-semialdehyde ⇌ 1-Pyrroline-5-carboxylate + H2O + H+ in the cytosol. L-glutamate 5-semialdehyde dehydratase (spontaneous), no gene assigned.
- 1-Pyrroline-5-carboxylate + 2 H+ + NADPH → NADP+ + L-Proline in the cytosol. Pyrroline-5-carboxylate reductase (EC 1.5.1.2), encoded by proCC [BSU12910] or proH [BSU18480] or proI [BSU23800].
- NAD+ + L-Proline → 1-Pyrroline-5-carboxylate + 2 H+ + NADH in the cytosol. Proline oxidase  L proline  NAD (EC 1.5.1.2, 1.5.99.8), encoded by putB [BSU03200].
- L-Aspartate + ATP + L-Citrulline ⇌ AMP + N(omega)-(L-Arginino)succinate + H+ + Diphosphate in the cytosol. Argininosuccinate synthase (EC 6.3.4.5), encoded by argG [BSU29450].
- N(omega)-(L-Arginino)succinate ⇌ L-Arginine + Fumarate in the cytosol. Argininosuccinate lyase (EC 4.3.2.1), encoded by argH [BSU29440].
- 2 ATP + L-Glutamine + H2O + Bicarbonate → 2 ADP + Carbamoyl phosphate + L-Glutamate + 2 H+ + Phosphate in the cytosol. Carbamoyl-phosphate synthase (glutamine-hydrolysing) (EC 6.3.5.5), encoded by (carA [BSU11230] and carB [BSU11240]) or (pyrAA [BSU15510] and pyrAB [BSU15520]).

Genes: argB, argD, argH, argG, argC, carA, carB, pyrAA, pyrAB, proA, proB, proJ, putB, proCC, proH, proI